One subsystem of AGORA2 Helicobacter pylori Hp P 4c, a genome-scale metabolic model of Helicobacter pylori Hp P 4c, version 2.01: 7 reactions and 10 genes.
Reactions are grouped by the subsystem they have in other AGORA2 strains.

- ATP + proton + Isobutyrate, 2-Methylpropanoate ⇌ 2-Methylpropanoyl phosphate + ADP in the cytoplasm. ATP:branched-chain-fatty-acid 1-phosphotransferase, encoded by WP_000909659.1.
- Water + (S)-methylmalonyl-CoA(5-) ⇌ Methylmalonate + Coenzyme A + proton in the cytoplasm. (S)-Methylmalonyl-CoA hydrolase, encoded by AYS34_RS06060.
- Coenzyme A + 3-oxopropanoate + Nicotinamide adenine dinucleotide phosphate ⇌ proton + Malonyl-CoA + Nicotinamide adenine dinucleotide phosphate - reduced in the cytoplasm. 3-Oxopropanoate:NADP+ oxidoreductase (decarboxylating, CoA-acetylating), encoded by WP_000860975.1 or AYS34_RS07075.
- Malonyl-CoA + Pyruvate ⇌ Acetyl-CoA + Oxaloacetate in the cytoplasm. Malonyl CoA pyruvate carboxytransferase, encoded by AYS34_RS02900 or WP_001124631.1.
- (S)-methylmalonyl-CoA(5-) + Pyruvate ⇌ Oxaloacetate + Propanoyl-CoA in the cytoplasm. S 2 Methyl 3 oxopropanoyl CoA pyruvate carboxyltransferase, encoded by AYS34_RS02900 or WP_001124631.1.
- hydrogenphosphate + Propanoyl-CoA → Coenzyme A + Propanoyl phosphate in the cytoplasm. Phosphate acetyltransferase (EC 2.3.1.8), encoded by AYS34_RS06140 or WP_001191493.1.
- ADP + Propanoyl phosphate ⇌ ATP + Propionate in the cytoplasm. Propionate kinase (EC 2.7.2.1), encoded by AYS34_RS06135 or WP_000404805.1.

Genes: WP_000909659.1, AYS34_RS02900, WP_001124631.1, AYS34_RS06060, WP_000860975.1, AYS34_RS07075, AYS34_RS06135, WP_000404805.1, AYS34_RS06140, WP_001191493.1

Subsystem: Propanoate metabolism